# Teichoic acid biosynthesis - Helicobacter pylori 83
KEGG pathway hpx00552
Organism: Helicobacter pylori 83 (Prokaryotes > Bacteria > Campylobacterota > Helicobacter)
Genes are placed on KEGG's reference pathway by orthology. The organism may not use every step.
Class: Metabolism > Glycan biosynthesis and metabolism

## Reactions
- di-trans,poly-cis-Undecaprenyl diphosphate => di-trans,poly-cis-Undecaprenyl phosphate. di-trans,poly-cis-Undecaprenyl diphosphate + H2O <=> di-trans,poly-cis-Undecaprenyl phosphate + Orthophosphate (R05627, EC 3.6.1.27). Catalysed by undecaprenyl-diphosphatase: HMPREF0462_0557.
